One subsystem of Citrobacter koseri ATCC BAA-895 (cgj-tang/MAMBO_MCMC_run), a genome-scale metabolic model of Citrobacter koseri: 6 reactions and 7 genes.
The model file names no subsystems; reactions are grouped by the subsystem or pathway that their identifiers have in BiGG, VMH, KEGG or MetaCyc, so a group may be only a fragment of its pathway.

- ATP + Deamino-NAD+ + L-glutamine + Water -> AMP + L-glutamate(1-) + proton + Nicotinamide adenine dinucleotide + Diphosphate in the cytosol. NAD synthase (glutamine-hydrolysing) (EC 6.3.5.1), no gene assigned.
- ADP + proton + NMN -> ATP + N-Ribosylnicotinamide in the cytosol. NMN phosphatase (EC 3.1.3.2), encoded by 6666666.58943.peg.2938.
- hydrogenphosphate + N-Ribosylnicotinamide <-> proton + Nicotinamide + alpha-D-Ribose 1-phosphate in the cytosol. purine-nucleoside phosphorylase (EC 3.4.2.1), encoded by 6666666.58943.peg.100 or 6666666.58943.peg.2947.
- proton + Nicotinate + alpha-D-Ribose 1-phosphate <-> Nicotinate D-ribonucleoside + hydrogenphosphate in the cytosol. nucleotide phosphatase (EC 2.4.2.1), encoded by 6666666.58943.peg.2947.
- Water + Nicotinate D-ribonucleotide -> Nicotinate D-ribonucleoside + hydrogenphosphate in the cytosol. Nicotinate D-ribonucleotide phosphohydrolase (EC 3.1.3.5), encoded by 6666666.58943.peg.2293.
- Nicotinamide adenine dinucleotide + Nicotinamide adenine dinucleotide phosphate - reduced <-> Nicotinamide adenine dinucleotide - reduced + Nicotinamide adenine dinucleotide phosphate in the cytosol. NAD(P) transhydrogenase (B-specific) (EC 1.6.1.1), encoded by 6666666.58943.peg.1396 or 6666666.58943.peg.1395 or 6666666.58943.peg.2609.

Subsystem: NAD Metabolism